Sulfotransferase family cytosolic 2B member 1 (gene SULT2B1, UniProt O00204, HMDBP00355, locus 19q13.3); also called Alcohol sulfotransferase, Hydroxysteroid sulfotransferase 2, ST2B1, Sulfotransferase 2B1 (part 4 of 6)

Organism: Homo sapiens

Reactions:
4-[1-hydroxy-3-(5-methoxy-2,2-dimethyl-2H-chromen-6-yl)prop-2-en-1-yl]phenol = {[1-(4-hydroxyphenyl)-3-(5-methoxy-2,2-dimethyl-2H-chromen-6-yl)prop-2-en-1-yl]oxy}sulfonic acid (predicted data)
3-[2-(hydroxymethyl)-5-methoxy-2-methyl-2H-chromen-6-yl]-1-(4-hydroxyphenyl)propan-1-one = ({6-[3-(4-hydroxyphenyl)-3-oxopropyl]-5-methoxy-2-methyl-2H-chromen-2-yl}methoxy)sulfonic acid (predicted data)
3-hydroxy-1-(4-hydroxyphenyl)-3-(5-methoxy-2,2-dimethyl-2H-chromen-6-yl)propan-1-one = [3-(4-hydroxyphenyl)-1-(5-methoxy-2,2-dimethyl-2H-chromen-6-yl)-3-oxopropoxy]sulfonic acid (predicted data)
4-[1-hydroxy-3-(5-methoxy-2,2-dimethyl-2H-chromen-6-yl)propyl]phenol = [1-(4-hydroxyphenyl)-3-(5-methoxy-2,2-dimethyl-2H-chromen-6-yl)propoxy]sulfonic acid (predicted data)
3-(3,7-dihydroxy-5-methoxy-2,2-dimethyl-3,4-dihydro-2H-1-benzopyran-6-yl)-7-hydroxy-4H-chromen-4-one = [7-hydroxy-6-(7-hydroxy-4-oxo-4H-chromen-3-yl)-5-methoxy-2,2-dimethyl-3,4-dihydro-2H-1-benzopyran-3-yl]oxidanesulfonic acid (predicted data)
Glycyrrhizaflavonol A = [2,2-dimethyl-6-(3,5,7-trihydroxy-4-oxo-4H-chromen-2-yl)-3,4-dihydro-2H-1-benzopyran-3-yl]oxidanesulfonic acid (predicted data)
5-hydroxy-8-(hydroxymethyl)-8-methyl-6-(2-methylpropanoyl)-4-phenyl-2H,8H-pyrano[2,3-f]chromen-2-one = {[5-hydroxy-8-methyl-6-(2-methylpropanoyl)-2-oxo-4-phenyl-2H,8H-pyrano[2,3-f]chromen-8-yl]methoxy}sulfonic acid (predicted data)
5-hydroxy-6-(3-hydroxy-2-methylpropanoyl)-8,8-dimethyl-4-phenyl-2H,8H-pyrano[2,3-f]chromen-2-one = (3-{5-hydroxy-8,8-dimethyl-2-oxo-4-phenyl-2H,8H-pyrano[2,3-f]chromen-6-yl}-2-methyl-3-oxopropoxy)sulfonic acid (predicted data)
2-(4-hydroxy-3-methylbut-2-en-1-yl)benzene-1,3-diol = {[4-(2,6-dihydroxyphenyl)-2-methylbut-2-en-1-yl]oxy}sulfonic acid (predicted data)
2-[(2E)-4-hydroxy-3-methylbut-2-en-1-yl]benzene-1,3-diol = {[(2E)-4-(2,6-dihydroxyphenyl)-2-methylbut-2-en-1-yl]oxy}sulfonic acid (predicted data)
2-(hydroxymethyl)-2-methyl-2H-chromen-5-ol = [(5-hydroxy-2-methyl-2H-chromen-2-yl)methoxy]sulfonic acid (predicted data)
2-(phenylmethylidene)heptane-1,3-diol = {[3-hydroxy-2-(phenylmethylidene)heptyl]oxy}sulfonic acid (predicted data)
2-(phenylmethylidene)heptane-1,3-diol = {[1-hydroxy-2-(phenylmethylidene)heptan-3-yl]oxy}sulfonic acid (predicted data)
3-[(1Z)-3-hydroxy-2-pentylprop-1-en-1-yl]phenol = {[(2Z)-2-[(3-hydroxyphenyl)methylidene]heptyl]oxy}sulfonic acid (predicted data)
4-[(1Z)-3-hydroxy-2-pentylprop-1-en-1-yl]phenol = {[(2Z)-2-[(4-hydroxyphenyl)methylidene]heptyl]oxy}sulfonic acid (predicted data)
(2Z)-2-(phenylmethylidene)heptane-1,6-diol = {[(2Z)-6-hydroxy-2-(phenylmethylidene)heptyl]oxy}sulfonic acid (predicted data)
(2Z)-2-(phenylmethylidene)heptane-1,6-diol = {[(6Z)-7-hydroxy-6-(phenylmethylidene)heptan-2-yl]oxy}sulfonic acid (predicted data)
(2-pentyl-3-phenyloxiran-2-yl)methanol = [(2-pentyl-3-phenyloxiran-2-yl)methoxy]sulfonic acid (predicted data)
(2Z)-2-(phenylmethylidene)heptane-1,7-diol = {[(6Z)-7-hydroxy-6-(phenylmethylidene)heptyl]oxy}sulfonic acid (predicted data)
(2Z)-2-(phenylmethylidene)heptane-1,7-diol = {[(2Z)-7-hydroxy-2-(phenylmethylidene)heptyl]oxy}sulfonic acid (predicted data)
Tetrahydro-2-furanmethanol = [(oxolan-2-yl)methoxy]sulfonic acid (predicted data)
Dihydroisorhamnetin = [5,7-dihydroxy-2-(4-hydroxy-3-methoxyphenyl)-4-oxo-3,4-dihydro-2H-1-benzopyran-3-yl]oxidanesulfonic acid (predicted data)
3,5,7-trihydroxy-2-(3-methoxyphenyl)-3,4-dihydro-2H-1-benzopyran-4-one = [5,7-dihydroxy-2-(3-methoxyphenyl)-4-oxo-3,4-dihydro-2H-1-benzopyran-3-yl]oxidanesulfonic acid (predicted data)
5,7-dihydroxy-2-(3-methoxyphenyl)-6-[3,4,5-trihydroxy-6-(hydroxymethyl)oxan-2-yl]-4H-chromen-4-one = ({6-[5,7-dihydroxy-2-(3-methoxyphenyl)-4-oxo-4H-chromen-6-yl]-3,4,5-trihydroxyoxan-2-yl}methoxy)sulfonic acid (predicted data)
5,7-dihydroxy-2-(3-methoxyphenyl)-6-[3,4,5-trihydroxy-6-(hydroxymethyl)oxan-2-yl]-4H-chromen-4-one = {6-[5,7-dihydroxy-2-(3-methoxyphenyl)-4-oxo-4H-chromen-6-yl]-4,5-dihydroxy-2-(hydroxymethyl)oxan-3-yl}oxidanesulfonic acid (predicted data)
5,7-dihydroxy-2-(3-methoxyphenyl)-6-[3,4,5-trihydroxy-6-(hydroxymethyl)oxan-2-yl]-4H-chromen-4-one = {2-[5,7-dihydroxy-2-(3-methoxyphenyl)-4-oxo-4H-chromen-6-yl]-3,5-dihydroxy-6-(hydroxymethyl)oxan-4-yl}oxidanesulfonic acid (predicted data)
5,7-dihydroxy-2-(3-methoxyphenyl)-6-[3,4,5-trihydroxy-6-(hydroxymethyl)oxan-2-yl]-4H-chromen-4-one = {2-[5,7-dihydroxy-2-(3-methoxyphenyl)-4-oxo-4H-chromen-6-yl]-4,5-dihydroxy-6-(hydroxymethyl)oxan-3-yl}oxidanesulfonic acid (predicted data)
(+)-Catechin 6-C-glucoside = ({6-[2-(3,4-dihydroxyphenyl)-3,5,7-trihydroxy-3,4-dihydro-2H-1-benzopyran-6-yl]-3,4,5-trihydroxyoxan-2-yl}methoxy)sulfonic acid (predicted data)
(+)-Catechin 6-C-glucoside = {6-[2-(3,4-dihydroxyphenyl)-3,5,7-trihydroxy-3,4-dihydro-2H-1-benzopyran-6-yl]-4,5-dihydroxy-2-(hydroxymethyl)oxan-3-yl}oxidanesulfonic acid (predicted data)
(+)-Catechin 6-C-glucoside = {2-[2-(3,4-dihydroxyphenyl)-3,5,7-trihydroxy-3,4-dihydro-2H-1-benzopyran-6-yl]-3,5-dihydroxy-6-(hydroxymethyl)oxan-4-yl}oxidanesulfonic acid (predicted data)
(+)-Catechin 6-C-glucoside = {2-[2-(3,4-dihydroxyphenyl)-3,5,7-trihydroxy-3,4-dihydro-2H-1-benzopyran-6-yl]-4,5-dihydroxy-6-(hydroxymethyl)oxan-3-yl}oxidanesulfonic acid (predicted data)
(+)-Catechin 8-C-glucoside = ({6-[2-(3,4-dihydroxyphenyl)-3,5,7-trihydroxy-3,4-dihydro-2H-1-benzopyran-8-yl]-3,4,5-trihydroxyoxan-2-yl}methoxy)sulfonic acid (predicted data)
(+)-Catechin 8-C-glucoside = {6-[2-(3,4-dihydroxyphenyl)-3,5,7-trihydroxy-3,4-dihydro-2H-1-benzopyran-8-yl]-4,5-dihydroxy-2-(hydroxymethyl)oxan-3-yl}oxidanesulfonic acid (predicted data)
(+)-Catechin 8-C-glucoside = {2-[2-(3,4-dihydroxyphenyl)-3,5,7-trihydroxy-3,4-dihydro-2H-1-benzopyran-8-yl]-3,5-dihydroxy-6-(hydroxymethyl)oxan-4-yl}oxidanesulfonic acid (predicted data)
(+)-Catechin 8-C-glucoside = {2-[2-(3,4-dihydroxyphenyl)-3,5,7-trihydroxy-3,4-dihydro-2H-1-benzopyran-8-yl]-4,5-dihydroxy-6-(hydroxymethyl)oxan-3-yl}oxidanesulfonic acid (predicted data)
3,8-Diglucosyldiosmetin = ({6-[5,7-dihydroxy-2-(3-hydroxy-4-methoxyphenyl)-4-oxo-3-[3,4,5-trihydroxy-6-(hydroxymethyl)oxan-2-yl]-4H-chromen-8-yl]-3,4,5-trihydroxyoxan-2-yl}methoxy)sulfonic acid (predicted data)
3,8-Diglucosyldiosmetin = ({6-[5,7-dihydroxy-2-(3-hydroxy-4-methoxyphenyl)-4-oxo-8-[3,4,5-trihydroxy-6-(hydroxymethyl)oxan-2-yl]-4H-chromen-3-yl]-3,4,5-trihydroxyoxan-2-yl}methoxy)sulfonic acid (predicted data)
3,8-Diglucosyldiosmetin = {2-[5,7-dihydroxy-2-(3-hydroxy-4-methoxyphenyl)-4-oxo-3-[3,4,5-trihydroxy-6-(hydroxymethyl)oxan-2-yl]-4H-chromen-8-yl]-4,5-dihydroxy-6-(hydroxymethyl)oxan-3-yl}oxidanesulfonic acid (predicted data)
3,8-Diglucosyldiosmetin = {2-[5,7-dihydroxy-2-(3-hydroxy-4-methoxyphenyl)-4-oxo-3-[3,4,5-trihydroxy-6-(hydroxymethyl)oxan-2-yl]-4H-chromen-8-yl]-3,5-dihydroxy-6-(hydroxymethyl)oxan-4-yl}oxidanesulfonic acid (predicted data)
3,8-Diglucosyldiosmetin = {6-[5,7-dihydroxy-2-(3-hydroxy-4-methoxyphenyl)-4-oxo-3-[3,4,5-trihydroxy-6-(hydroxymethyl)oxan-2-yl]-4H-chromen-8-yl]-4,5-dihydroxy-2-(hydroxymethyl)oxan-3-yl}oxidanesulfonic acid (predicted data)
3,8-Diglucosyldiosmetin = {2-[5,7-dihydroxy-2-(3-hydroxy-4-methoxyphenyl)-4-oxo-8-[3,4,5-trihydroxy-6-(hydroxymethyl)oxan-2-yl]-4H-chromen-3-yl]-4,5-dihydroxy-6-(hydroxymethyl)oxan-3-yl}oxidanesulfonic acid (predicted data)
3,8-Diglucosyldiosmetin = {2-[5,7-dihydroxy-2-(3-hydroxy-4-methoxyphenyl)-4-oxo-8-[3,4,5-trihydroxy-6-(hydroxymethyl)oxan-2-yl]-4H-chromen-3-yl]-3,5-dihydroxy-6-(hydroxymethyl)oxan-4-yl}oxidanesulfonic acid (predicted data)
3,8-Diglucosyldiosmetin = {6-[5,7-dihydroxy-2-(3-hydroxy-4-methoxyphenyl)-4-oxo-8-[3,4,5-trihydroxy-6-(hydroxymethyl)oxan-2-yl]-4H-chromen-3-yl]-4,5-dihydroxy-2-(hydroxymethyl)oxan-3-yl}oxidanesulfonic acid (predicted data)
6,8-Diglucosyldiosmetin = ({6-[5,7-dihydroxy-2-(3-hydroxy-4-methoxyphenyl)-4-oxo-6-[3,4,5-trihydroxy-6-(hydroxymethyl)oxan-2-yl]-4H-chromen-8-yl]-3,4,5-trihydroxyoxan-2-yl}methoxy)sulfonic acid (predicted data)
6,8-Diglucosyldiosmetin = ({6-[5,7-dihydroxy-2-(3-hydroxy-4-methoxyphenyl)-4-oxo-8-[3,4,5-trihydroxy-6-(hydroxymethyl)oxan-2-yl]-4H-chromen-6-yl]-3,4,5-trihydroxyoxan-2-yl}methoxy)sulfonic acid (predicted data)
6,8-Diglucosyldiosmetin = {2-[5,7-dihydroxy-2-(3-hydroxy-4-methoxyphenyl)-4-oxo-6-[3,4,5-trihydroxy-6-(hydroxymethyl)oxan-2-yl]-4H-chromen-8-yl]-4,5-dihydroxy-6-(hydroxymethyl)oxan-3-yl}oxidanesulfonic acid (predicted data)
6,8-Diglucosyldiosmetin = {2-[5,7-dihydroxy-2-(3-hydroxy-4-methoxyphenyl)-4-oxo-6-[3,4,5-trihydroxy-6-(hydroxymethyl)oxan-2-yl]-4H-chromen-8-yl]-3,5-dihydroxy-6-(hydroxymethyl)oxan-4-yl}oxidanesulfonic acid (predicted data)
6,8-Diglucosyldiosmetin = {6-[5,7-dihydroxy-2-(3-hydroxy-4-methoxyphenyl)-4-oxo-6-[3,4,5-trihydroxy-6-(hydroxymethyl)oxan-2-yl]-4H-chromen-8-yl]-4,5-dihydroxy-2-(hydroxymethyl)oxan-3-yl}oxidanesulfonic acid (predicted data)
6,8-Diglucosyldiosmetin = {2-[5,7-dihydroxy-2-(3-hydroxy-4-methoxyphenyl)-4-oxo-8-[3,4,5-trihydroxy-6-(hydroxymethyl)oxan-2-yl]-4H-chromen-6-yl]-4,5-dihydroxy-6-(hydroxymethyl)oxan-3-yl}oxidanesulfonic acid (predicted data)
6,8-Diglucosyldiosmetin = {2-[5,7-dihydroxy-2-(3-hydroxy-4-methoxyphenyl)-4-oxo-8-[3,4,5-trihydroxy-6-(hydroxymethyl)oxan-2-yl]-4H-chromen-6-yl]-3,5-dihydroxy-6-(hydroxymethyl)oxan-4-yl}oxidanesulfonic acid (predicted data)
6,8-Diglucosyldiosmetin = {6-[5,7-dihydroxy-2-(3-hydroxy-4-methoxyphenyl)-4-oxo-8-[3,4,5-trihydroxy-6-(hydroxymethyl)oxan-2-yl]-4H-chromen-6-yl]-4,5-dihydroxy-2-(hydroxymethyl)oxan-3-yl}oxidanesulfonic acid (predicted data)
Lucenin 2,7-O-rhamnoside = ({6-[2-(3,4-dihydroxyphenyl)-5-hydroxy-4-oxo-6-[3,4,5-trihydroxy-6-(hydroxymethyl)oxan-2-yl]-7-[(3,4,5-trihydroxy-6-methyloxan-2-yl)oxy]-4H-chromen-8-yl]-3,4,5-trihydroxyoxan-2-yl}methoxy)sulfonic acid (predicted data)
Lucenin 2,7-O-rhamnoside = ({6-[2-(3,4-dihydroxyphenyl)-5-hydroxy-4-oxo-8-[3,4,5-trihydroxy-6-(hydroxymethyl)oxan-2-yl]-7-[(3,4,5-trihydroxy-6-methyloxan-2-yl)oxy]-4H-chromen-6-yl]-3,4,5-trihydroxyoxan-2-yl}methoxy)sulfonic acid (predicted data)
3,6-Diglucopyranosyl-4',5,7-trihydroxyflavone = ({6-[5,7-dihydroxy-2-(4-hydroxyphenyl)-4-oxo-6-[3,4,5-trihydroxy-6-(hydroxymethyl)oxan-2-yl]-4H-chromen-3-yl]-3,4,5-trihydroxyoxan-2-yl}methoxy)sulfonic acid (predicted data)
3,6-Diglucopyranosyl-4',5,7-trihydroxyflavone = ({6-[5,7-dihydroxy-2-(4-hydroxyphenyl)-4-oxo-3-[3,4,5-trihydroxy-6-(hydroxymethyl)oxan-2-yl]-4H-chromen-6-yl]-3,4,5-trihydroxyoxan-2-yl}methoxy)sulfonic acid (predicted data)
3,6-Diglucopyranosyl-4',5,7-trihydroxyflavone = {2-[5,7-dihydroxy-2-(4-hydroxyphenyl)-4-oxo-6-[3,4,5-trihydroxy-6-(hydroxymethyl)oxan-2-yl]-4H-chromen-3-yl]-4,5-dihydroxy-6-(hydroxymethyl)oxan-3-yl}oxidanesulfonic acid (predicted data)
3,6-Diglucopyranosyl-4',5,7-trihydroxyflavone = {2-[5,7-dihydroxy-2-(4-hydroxyphenyl)-4-oxo-6-[3,4,5-trihydroxy-6-(hydroxymethyl)oxan-2-yl]-4H-chromen-3-yl]-3,5-dihydroxy-6-(hydroxymethyl)oxan-4-yl}oxidanesulfonic acid (predicted data)
3,6-Diglucopyranosyl-4',5,7-trihydroxyflavone = {6-[5,7-dihydroxy-2-(4-hydroxyphenyl)-4-oxo-6-[3,4,5-trihydroxy-6-(hydroxymethyl)oxan-2-yl]-4H-chromen-3-yl]-4,5-dihydroxy-2-(hydroxymethyl)oxan-3-yl}oxidanesulfonic acid (predicted data)
3,6-Diglucopyranosyl-4',5,7-trihydroxyflavone = {6-[5,7-dihydroxy-2-(4-hydroxyphenyl)-4-oxo-3-[3,4,5-trihydroxy-6-(hydroxymethyl)oxan-2-yl]-4H-chromen-6-yl]-4,5-dihydroxy-2-(hydroxymethyl)oxan-3-yl}oxidanesulfonic acid (predicted data)
3,6-Diglucopyranosyl-4',5,7-trihydroxyflavone = {2-[5,7-dihydroxy-2-(4-hydroxyphenyl)-4-oxo-3-[3,4,5-trihydroxy-6-(hydroxymethyl)oxan-2-yl]-4H-chromen-6-yl]-3,5-dihydroxy-6-(hydroxymethyl)oxan-4-yl}oxidanesulfonic acid (predicted data)
3,6-Diglucopyranosyl-4',5,7-trihydroxyflavone = {2-[5,7-dihydroxy-2-(4-hydroxyphenyl)-4-oxo-3-[3,4,5-trihydroxy-6-(hydroxymethyl)oxan-2-yl]-4H-chromen-6-yl]-4,5-dihydroxy-6-(hydroxymethyl)oxan-3-yl}oxidanesulfonic acid (predicted data)
3,6-Diglucopyranosyl-5,7-dihydroxy-4'-methoxyflavone = ({6-[5,7-dihydroxy-2-(4-methoxyphenyl)-4-oxo-3-[3,4,5-trihydroxy-6-(hydroxymethyl)oxan-2-yl]-4H-chromen-6-yl]-3,4,5-trihydroxyoxan-2-yl}methoxy)sulfonic acid (predicted data)
3,6-Diglucopyranosyl-5,7-dihydroxy-4'-methoxyflavone = ({6-[5,7-dihydroxy-2-(4-methoxyphenyl)-4-oxo-6-[3,4,5-trihydroxy-6-(hydroxymethyl)oxan-2-yl]-4H-chromen-3-yl]-3,4,5-trihydroxyoxan-2-yl}methoxy)sulfonic acid (predicted data)
3,6-Diglucopyranosyl-5,7-dihydroxy-4'-methoxyflavone = {2-[5,7-dihydroxy-2-(4-methoxyphenyl)-4-oxo-3-[3,4,5-trihydroxy-6-(hydroxymethyl)oxan-2-yl]-4H-chromen-6-yl]-4,5-dihydroxy-6-(hydroxymethyl)oxan-3-yl}oxidanesulfonic acid (predicted data)
3,6-Diglucopyranosyl-5,7-dihydroxy-4'-methoxyflavone = {2-[5,7-dihydroxy-2-(4-methoxyphenyl)-4-oxo-3-[3,4,5-trihydroxy-6-(hydroxymethyl)oxan-2-yl]-4H-chromen-6-yl]-3,5-dihydroxy-6-(hydroxymethyl)oxan-4-yl}oxidanesulfonic acid (predicted data)
3,6-Diglucopyranosyl-5,7-dihydroxy-4'-methoxyflavone = {6-[5,7-dihydroxy-2-(4-methoxyphenyl)-4-oxo-3-[3,4,5-trihydroxy-6-(hydroxymethyl)oxan-2-yl]-4H-chromen-6-yl]-4,5-dihydroxy-2-(hydroxymethyl)oxan-3-yl}oxidanesulfonic acid (predicted data)
3,6-Diglucopyranosyl-5,7-dihydroxy-4'-methoxyflavone = {2-[5,7-dihydroxy-2-(4-methoxyphenyl)-4-oxo-6-[3,4,5-trihydroxy-6-(hydroxymethyl)oxan-2-yl]-4H-chromen-3-yl]-4,5-dihydroxy-6-(hydroxymethyl)oxan-3-yl}oxidanesulfonic acid (predicted data)
3,6-Diglucopyranosyl-5,7-dihydroxy-4'-methoxyflavone = {2-[5,7-dihydroxy-2-(4-methoxyphenyl)-4-oxo-6-[3,4,5-trihydroxy-6-(hydroxymethyl)oxan-2-yl]-4H-chromen-3-yl]-3,5-dihydroxy-6-(hydroxymethyl)oxan-4-yl}oxidanesulfonic acid (predicted data)
3,6-Diglucopyranosyl-5,7-dihydroxy-4'-methoxyflavone = {6-[5,7-dihydroxy-2-(4-methoxyphenyl)-4-oxo-6-[3,4,5-trihydroxy-6-(hydroxymethyl)oxan-2-yl]-4H-chromen-3-yl]-4,5-dihydroxy-2-(hydroxymethyl)oxan-3-yl}oxidanesulfonic acid (predicted data)
5,7-dihydroxy-2-(4-methoxyphenyl)-6-[3,4,5-trihydroxy-6-(hydroxymethyl)oxan-2-yl]-4H-chromen-4-one = ({6-[5,7-dihydroxy-2-(4-methoxyphenyl)-4-oxo-4H-chromen-6-yl]-3,4,5-trihydroxyoxan-2-yl}methoxy)sulfonic acid (predicted data)
5,7-dihydroxy-2-(4-methoxyphenyl)-6-[3,4,5-trihydroxy-6-(hydroxymethyl)oxan-2-yl]-4H-chromen-4-one = {2-[5,7-dihydroxy-2-(4-methoxyphenyl)-4-oxo-4H-chromen-6-yl]-4,5-dihydroxy-6-(hydroxymethyl)oxan-3-yl}oxidanesulfonic acid (predicted data)
5,7-dihydroxy-2-(4-methoxyphenyl)-6-[3,4,5-trihydroxy-6-(hydroxymethyl)oxan-2-yl]-4H-chromen-4-one = {2-[5,7-dihydroxy-2-(4-methoxyphenyl)-4-oxo-4H-chromen-6-yl]-3,5-dihydroxy-6-(hydroxymethyl)oxan-4-yl}oxidanesulfonic acid (predicted data)
5,7-dihydroxy-2-(4-methoxyphenyl)-6-[3,4,5-trihydroxy-6-(hydroxymethyl)oxan-2-yl]-4H-chromen-4-one = {6-[5,7-dihydroxy-2-(4-methoxyphenyl)-4-oxo-4H-chromen-6-yl]-4,5-dihydroxy-2-(hydroxymethyl)oxan-3-yl}oxidanesulfonic acid (predicted data)
5,7-dihydroxy-2-(4-hydroxyphenyl)-6-[3,4,5-trihydroxy-6-(hydroxymethyl)oxan-2-yl]-4H-chromen-4-one = ({6-[5,7-dihydroxy-2-(4-hydroxyphenyl)-4-oxo-4H-chromen-6-yl]-3,4,5-trihydroxyoxan-2-yl}methoxy)sulfonic acid (predicted data)
5,7-dihydroxy-2-(4-hydroxyphenyl)-6-[3,4,5-trihydroxy-6-(hydroxymethyl)oxan-2-yl]-4H-chromen-4-one = {2-[5,7-dihydroxy-2-(4-hydroxyphenyl)-4-oxo-4H-chromen-6-yl]-4,5-dihydroxy-6-(hydroxymethyl)oxan-3-yl}oxidanesulfonic acid (predicted data)
5,7-dihydroxy-2-(4-hydroxyphenyl)-6-[3,4,5-trihydroxy-6-(hydroxymethyl)oxan-2-yl]-4H-chromen-4-one = {2-[5,7-dihydroxy-2-(4-hydroxyphenyl)-4-oxo-4H-chromen-6-yl]-3,5-dihydroxy-6-(hydroxymethyl)oxan-4-yl}oxidanesulfonic acid (predicted data)
5,7-dihydroxy-2-(4-hydroxyphenyl)-6-[3,4,5-trihydroxy-6-(hydroxymethyl)oxan-2-yl]-4H-chromen-4-one = {6-[5,7-dihydroxy-2-(4-hydroxyphenyl)-4-oxo-4H-chromen-6-yl]-4,5-dihydroxy-2-(hydroxymethyl)oxan-3-yl}oxidanesulfonic acid (predicted data)
5,7-dihydroxy-2-phenyl-6-[3,4,5-trihydroxy-6-(hydroxymethyl)oxan-2-yl]-4H-chromen-4-one = {[6-(5,7-dihydroxy-4-oxo-2-phenyl-4H-chromen-6-yl)-3,4,5-trihydroxyoxan-2-yl]methoxy}sulfonic acid (predicted data)
5,7-dihydroxy-2-phenyl-6-[3,4,5-trihydroxy-6-(hydroxymethyl)oxan-2-yl]-4H-chromen-4-one = [2-(5,7-dihydroxy-4-oxo-2-phenyl-4H-chromen-6-yl)-4,5-dihydroxy-6-(hydroxymethyl)oxan-3-yl]oxidanesulfonic acid (predicted data)
5,7-dihydroxy-2-phenyl-6-[3,4,5-trihydroxy-6-(hydroxymethyl)oxan-2-yl]-4H-chromen-4-one = [2-(5,7-dihydroxy-4-oxo-2-phenyl-4H-chromen-6-yl)-3,5-dihydroxy-6-(hydroxymethyl)oxan-4-yl]oxidanesulfonic acid (predicted data)
5,7-dihydroxy-2-phenyl-6-[3,4,5-trihydroxy-6-(hydroxymethyl)oxan-2-yl]-4H-chromen-4-one = [6-(5,7-dihydroxy-4-oxo-2-phenyl-4H-chromen-6-yl)-4,5-dihydroxy-2-(hydroxymethyl)oxan-3-yl]oxidanesulfonic acid (predicted data)
5-hydroxy-2-(4-hydroxyphenyl)-7-methoxy-8-[3,4,5-trihydroxy-6-(hydroxymethyl)oxan-2-yl]-4H-chromen-4-one = ({3,4,5-trihydroxy-6-[5-hydroxy-2-(4-hydroxyphenyl)-7-methoxy-4-oxo-4H-chromen-8-yl]oxan-2-yl}methoxy)sulfonic acid (predicted data)
Isoswertiajaponin = ({6-[2-(3,4-dihydroxyphenyl)-5-hydroxy-7-methoxy-4-oxo-4H-chromen-8-yl]-3,4,5-trihydroxyoxan-2-yl}methoxy)sulfonic acid (predicted data)
Isoswertiajaponin = {2-[2-(3,4-dihydroxyphenyl)-5-hydroxy-7-methoxy-4-oxo-4H-chromen-8-yl]-4,5-dihydroxy-6-(hydroxymethyl)oxan-3-yl}oxidanesulfonic acid (predicted data)
Isoswertiajaponin = {2-[2-(3,4-dihydroxyphenyl)-5-hydroxy-7-methoxy-4-oxo-4H-chromen-8-yl]-3,5-dihydroxy-6-(hydroxymethyl)oxan-4-yl}oxidanesulfonic acid (predicted data)
Isoswertiajaponin = {6-[2-(3,4-dihydroxyphenyl)-5-hydroxy-7-methoxy-4-oxo-4H-chromen-8-yl]-4,5-dihydroxy-2-(hydroxymethyl)oxan-3-yl}oxidanesulfonic acid (predicted data)
5,7-dihydroxy-2-(4-hydroxyphenyl)-8-[3,4,5-trihydroxy-6-(hydroxymethyl)oxan-2-yl]-4H-chromen-4-one = ({6-[5,7-dihydroxy-2-(4-hydroxyphenyl)-4-oxo-4H-chromen-8-yl]-3,4,5-trihydroxyoxan-2-yl}methoxy)sulfonic acid (predicted data)
5,7-dihydroxy-2-(4-hydroxyphenyl)-8-[3,4,5-trihydroxy-6-(hydroxymethyl)oxan-2-yl]-4H-chromen-4-one = {2-[5,7-dihydroxy-2-(4-hydroxyphenyl)-4-oxo-4H-chromen-8-yl]-4,5-dihydroxy-6-(hydroxymethyl)oxan-3-yl}oxidanesulfonic acid (predicted data)
5,7-dihydroxy-2-(4-hydroxyphenyl)-8-[3,4,5-trihydroxy-6-(hydroxymethyl)oxan-2-yl]-4H-chromen-4-one = {2-[5,7-dihydroxy-2-(4-hydroxyphenyl)-4-oxo-4H-chromen-8-yl]-3,5-dihydroxy-6-(hydroxymethyl)oxan-4-yl}oxidanesulfonic acid (predicted data)
5,7-dihydroxy-2-(4-hydroxyphenyl)-8-[3,4,5-trihydroxy-6-(hydroxymethyl)oxan-2-yl]-4H-chromen-4-one = {6-[5,7-dihydroxy-2-(4-hydroxyphenyl)-4-oxo-4H-chromen-8-yl]-4,5-dihydroxy-2-(hydroxymethyl)oxan-3-yl}oxidanesulfonic acid (predicted data)
5-hydroxy-7-methoxy-2-phenyl-8-[3,4,5-trihydroxy-6-(hydroxymethyl)oxan-2-yl]-4H-chromen-4-one = {[3,4,5-trihydroxy-6-(5-hydroxy-7-methoxy-4-oxo-2-phenyl-4H-chromen-8-yl)oxan-2-yl]methoxy}sulfonic acid (predicted data)
5-hydroxy-7-methoxy-2-phenyl-8-[3,4,5-trihydroxy-6-(hydroxymethyl)oxan-2-yl]-4H-chromen-4-one = [4,5-dihydroxy-2-(5-hydroxy-7-methoxy-4-oxo-2-phenyl-4H-chromen-8-yl)-6-(hydroxymethyl)oxan-3-yl]oxidanesulfonic acid (predicted data)
5-hydroxy-7-methoxy-2-phenyl-8-[3,4,5-trihydroxy-6-(hydroxymethyl)oxan-2-yl]-4H-chromen-4-one = [3,5-dihydroxy-2-(5-hydroxy-7-methoxy-4-oxo-2-phenyl-4H-chromen-8-yl)-6-(hydroxymethyl)oxan-4-yl]oxidanesulfonic acid (predicted data)
5-hydroxy-7-methoxy-2-phenyl-8-[3,4,5-trihydroxy-6-(hydroxymethyl)oxan-2-yl]-4H-chromen-4-one = [4,5-dihydroxy-6-(5-hydroxy-7-methoxy-4-oxo-2-phenyl-4H-chromen-8-yl)-2-(hydroxymethyl)oxan-3-yl]oxidanesulfonic acid (predicted data)
5,7-dihydroxy-2-phenyl-8-[3,4,5-trihydroxy-6-(hydroxymethyl)oxan-2-yl]-4H-chromen-4-one = {[6-(5,7-dihydroxy-4-oxo-2-phenyl-4H-chromen-8-yl)-3,4,5-trihydroxyoxan-2-yl]methoxy}sulfonic acid (predicted data)
5,7-dihydroxy-2-phenyl-8-[3,4,5-trihydroxy-6-(hydroxymethyl)oxan-2-yl]-4H-chromen-4-one = [2-(5,7-dihydroxy-4-oxo-2-phenyl-4H-chromen-8-yl)-4,5-dihydroxy-6-(hydroxymethyl)oxan-3-yl]oxidanesulfonic acid (predicted data)
5,7-dihydroxy-2-phenyl-8-[3,4,5-trihydroxy-6-(hydroxymethyl)oxan-2-yl]-4H-chromen-4-one = [2-(5,7-dihydroxy-4-oxo-2-phenyl-4H-chromen-8-yl)-3,5-dihydroxy-6-(hydroxymethyl)oxan-4-yl]oxidanesulfonic acid (predicted data)
5,7-dihydroxy-2-phenyl-8-[3,4,5-trihydroxy-6-(hydroxymethyl)oxan-2-yl]-4H-chromen-4-one = [6-(5,7-dihydroxy-4-oxo-2-phenyl-4H-chromen-8-yl)-4,5-dihydroxy-2-(hydroxymethyl)oxan-3-yl]oxidanesulfonic acid (predicted data)
5,6,7-trihydroxy-2-(4-hydroxyphenyl)-8-[3,4,5-trihydroxy-6-(hydroxymethyl)oxan-2-yl]-4H-chromen-4-one = ({3,4,5-trihydroxy-6-[5,6,7-trihydroxy-2-(4-hydroxyphenyl)-4-oxo-4H-chromen-8-yl]oxan-2-yl}methoxy)sulfonic acid (predicted data)
5,6-dihydroxy-7-methoxy-2-phenyl-8-[3,4,5-trihydroxy-6-(hydroxymethyl)oxan-2-yl]-4H-chromen-4-one = {[6-(5,6-dihydroxy-7-methoxy-4-oxo-2-phenyl-4H-chromen-8-yl)-3,4,5-trihydroxyoxan-2-yl]methoxy}sulfonic acid (predicted data)
5,6-dihydroxy-7-methoxy-2-phenyl-8-[3,4,5-trihydroxy-6-(hydroxymethyl)oxan-2-yl]-4H-chromen-4-one = [2-(5,6-dihydroxy-7-methoxy-4-oxo-2-phenyl-4H-chromen-8-yl)-4,5-dihydroxy-6-(hydroxymethyl)oxan-3-yl]oxidanesulfonic acid (predicted data)
5,6-dihydroxy-7-methoxy-2-phenyl-8-[3,4,5-trihydroxy-6-(hydroxymethyl)oxan-2-yl]-4H-chromen-4-one = [2-(5,6-dihydroxy-7-methoxy-4-oxo-2-phenyl-4H-chromen-8-yl)-3,5-dihydroxy-6-(hydroxymethyl)oxan-4-yl]oxidanesulfonic acid (predicted data)
5,6-dihydroxy-7-methoxy-2-phenyl-8-[3,4,5-trihydroxy-6-(hydroxymethyl)oxan-2-yl]-4H-chromen-4-one = [6-(5,6-dihydroxy-7-methoxy-4-oxo-2-phenyl-4H-chromen-8-yl)-4,5-dihydroxy-2-(hydroxymethyl)oxan-3-yl]oxidanesulfonic acid (predicted data)
5,6,7-trihydroxy-2-phenyl-8-[3,4,5-trihydroxy-6-(hydroxymethyl)oxan-2-yl]-4H-chromen-4-one = {[3,4,5-trihydroxy-6-(5,6,7-trihydroxy-4-oxo-2-phenyl-4H-chromen-8-yl)oxan-2-yl]methoxy}sulfonic acid (predicted data)
5,6,7-trihydroxy-2-phenyl-8-[3,4,5-trihydroxy-6-(hydroxymethyl)oxan-2-yl]-4H-chromen-4-one = [4,5-dihydroxy-6-(hydroxymethyl)-2-(5,6,7-trihydroxy-4-oxo-2-phenyl-4H-chromen-8-yl)oxan-3-yl]oxidanesulfonic acid (predicted data)
5,6,7-trihydroxy-2-phenyl-8-[3,4,5-trihydroxy-6-(hydroxymethyl)oxan-2-yl]-4H-chromen-4-one = [3,5-dihydroxy-2-(hydroxymethyl)-6-(5,6,7-trihydroxy-4-oxo-2-phenyl-4H-chromen-8-yl)oxan-4-yl]oxidanesulfonic acid (predicted data)
5,6,7-trihydroxy-2-phenyl-8-[3,4,5-trihydroxy-6-(hydroxymethyl)oxan-2-yl]-4H-chromen-4-one = [4,5-dihydroxy-2-(hydroxymethyl)-6-(5,6,7-trihydroxy-4-oxo-2-phenyl-4H-chromen-8-yl)oxan-3-yl]oxidanesulfonic acid (predicted data)
5-hydroxy-2-(3-hydroxyphenyl)-7-methoxy-8-[3,4,5-trihydroxy-6-(hydroxymethyl)oxan-2-yl]-4H-chromen-4-one = ({3,4,5-trihydroxy-6-[5-hydroxy-2-(3-hydroxyphenyl)-7-methoxy-4-oxo-4H-chromen-8-yl]oxan-2-yl}methoxy)sulfonic acid (predicted data)
5-hydroxy-2-(4-hydroxyphenyl)-7-methoxy-8-(3,4,5-trihydroxyoxan-2-yl)-4H-chromen-4-one = {4,5-dihydroxy-2-[5-hydroxy-2-(4-hydroxyphenyl)-7-methoxy-4-oxo-4H-chromen-8-yl]oxan-3-yl}oxidanesulfonic acid (predicted data)
5-hydroxy-2-(4-hydroxyphenyl)-7-methoxy-8-(3,4,5-trihydroxyoxan-2-yl)-4H-chromen-4-one = {3,5-dihydroxy-2-[5-hydroxy-2-(4-hydroxyphenyl)-7-methoxy-4-oxo-4H-chromen-8-yl]oxan-4-yl}oxidanesulfonic acid (predicted data)
5-hydroxy-2-(4-hydroxyphenyl)-7-methoxy-8-(3,4,5-trihydroxyoxan-2-yl)-4H-chromen-4-one = {4,5-dihydroxy-6-[5-hydroxy-2-(4-hydroxyphenyl)-7-methoxy-4-oxo-4H-chromen-8-yl]oxan-3-yl}oxidanesulfonic acid (predicted data)
5,6-dihydroxy-2-(4-hydroxyphenyl)-7-methoxy-8-(3,4,5-trihydroxyoxan-2-yl)-4H-chromen-4-one = {2-[5,6-dihydroxy-2-(4-hydroxyphenyl)-7-methoxy-4-oxo-4H-chromen-8-yl]-4,5-dihydroxyoxan-3-yl}oxidanesulfonic acid (predicted data)
5,6-dihydroxy-2-(4-hydroxyphenyl)-7-methoxy-8-(3,4,5-trihydroxyoxan-2-yl)-4H-chromen-4-one = {2-[5,6-dihydroxy-2-(4-hydroxyphenyl)-7-methoxy-4-oxo-4H-chromen-8-yl]-3,5-dihydroxyoxan-4-yl}oxidanesulfonic acid (predicted data)
5,6-dihydroxy-2-(4-hydroxyphenyl)-7-methoxy-8-(3,4,5-trihydroxyoxan-2-yl)-4H-chromen-4-one = {6-[5,6-dihydroxy-2-(4-hydroxyphenyl)-7-methoxy-4-oxo-4H-chromen-8-yl]-4,5-dihydroxyoxan-3-yl}oxidanesulfonic acid (predicted data)
2-(3,4-dihydroxyphenyl)-5-hydroxy-7-methoxy-8-(3,4,5-trihydroxyoxan-2-yl)-4H-chromen-4-one = {2-[2-(3,4-dihydroxyphenyl)-5-hydroxy-7-methoxy-4-oxo-4H-chromen-8-yl]-4,5-dihydroxyoxan-3-yl}oxidanesulfonic acid (predicted data)
2-(3,4-dihydroxyphenyl)-5-hydroxy-7-methoxy-8-(3,4,5-trihydroxyoxan-2-yl)-4H-chromen-4-one = {2-[2-(3,4-dihydroxyphenyl)-5-hydroxy-7-methoxy-4-oxo-4H-chromen-8-yl]-3,5-dihydroxyoxan-4-yl}oxidanesulfonic acid (predicted data)
2-(3,4-dihydroxyphenyl)-5-hydroxy-7-methoxy-8-(3,4,5-trihydroxyoxan-2-yl)-4H-chromen-4-one = {6-[2-(3,4-dihydroxyphenyl)-5-hydroxy-7-methoxy-4-oxo-4H-chromen-8-yl]-4,5-dihydroxyoxan-3-yl}oxidanesulfonic acid (predicted data)
5,7-dihydroxy-2-(4-hydroxyphenyl)-8-(3,4,5-trihydroxyoxan-2-yl)-4H-chromen-4-one = {2-[5,7-dihydroxy-2-(4-hydroxyphenyl)-4-oxo-4H-chromen-8-yl]-4,5-dihydroxyoxan-3-yl}oxidanesulfonic acid (predicted data)
5,7-dihydroxy-2-(4-hydroxyphenyl)-8-(3,4,5-trihydroxyoxan-2-yl)-4H-chromen-4-one = {2-[5,7-dihydroxy-2-(4-hydroxyphenyl)-4-oxo-4H-chromen-8-yl]-3,5-dihydroxyoxan-4-yl}oxidanesulfonic acid (predicted data)
5,7-dihydroxy-2-(4-hydroxyphenyl)-8-(3,4,5-trihydroxyoxan-2-yl)-4H-chromen-4-one = {6-[5,7-dihydroxy-2-(4-hydroxyphenyl)-4-oxo-4H-chromen-8-yl]-4,5-dihydroxyoxan-3-yl}oxidanesulfonic acid (predicted data)
5-hydroxy-7-methoxy-2-phenyl-8-(3,4,5-trihydroxyoxan-2-yl)-4H-chromen-4-one = [4,5-dihydroxy-2-(5-hydroxy-7-methoxy-4-oxo-2-phenyl-4H-chromen-8-yl)oxan-3-yl]oxidanesulfonic acid (predicted data)
5-hydroxy-7-methoxy-2-phenyl-8-(3,4,5-trihydroxyoxan-2-yl)-4H-chromen-4-one = [3,5-dihydroxy-2-(5-hydroxy-7-methoxy-4-oxo-2-phenyl-4H-chromen-8-yl)oxan-4-yl]oxidanesulfonic acid (predicted data)
5-hydroxy-7-methoxy-2-phenyl-8-(3,4,5-trihydroxyoxan-2-yl)-4H-chromen-4-one = [4,5-dihydroxy-6-(5-hydroxy-7-methoxy-4-oxo-2-phenyl-4H-chromen-8-yl)oxan-3-yl]oxidanesulfonic acid (predicted data)
5,7-dihydroxy-2-phenyl-8-(3,4,5-trihydroxyoxan-2-yl)-4H-chromen-4-one = [2-(5,7-dihydroxy-4-oxo-2-phenyl-4H-chromen-8-yl)-4,5-dihydroxyoxan-3-yl]oxidanesulfonic acid (predicted data)
5,7-dihydroxy-2-phenyl-8-(3,4,5-trihydroxyoxan-2-yl)-4H-chromen-4-one = [2-(5,7-dihydroxy-4-oxo-2-phenyl-4H-chromen-8-yl)-3,5-dihydroxyoxan-4-yl]oxidanesulfonic acid (predicted data)
5,7-dihydroxy-2-phenyl-8-(3,4,5-trihydroxyoxan-2-yl)-4H-chromen-4-one = [6-(5,7-dihydroxy-4-oxo-2-phenyl-4H-chromen-8-yl)-4,5-dihydroxyoxan-3-yl]oxidanesulfonic acid (predicted data)
5,6,7-trihydroxy-2-(4-hydroxyphenyl)-8-(3,4,5-trihydroxyoxan-2-yl)-4H-chromen-4-one = {4,5-dihydroxy-2-[5,6,7-trihydroxy-2-(4-hydroxyphenyl)-4-oxo-4H-chromen-8-yl]oxan-3-yl}oxidanesulfonic acid (predicted data)
5,6,7-trihydroxy-2-(4-hydroxyphenyl)-8-(3,4,5-trihydroxyoxan-2-yl)-4H-chromen-4-one = {3,5-dihydroxy-2-[5,6,7-trihydroxy-2-(4-hydroxyphenyl)-4-oxo-4H-chromen-8-yl]oxan-4-yl}oxidanesulfonic acid (predicted data)
5,6,7-trihydroxy-2-(4-hydroxyphenyl)-8-(3,4,5-trihydroxyoxan-2-yl)-4H-chromen-4-one = {4,5-dihydroxy-6-[5,6,7-trihydroxy-2-(4-hydroxyphenyl)-4-oxo-4H-chromen-8-yl]oxan-3-yl}oxidanesulfonic acid (predicted data)
5,6-dihydroxy-7-methoxy-2-phenyl-8-(3,4,5-trihydroxyoxan-2-yl)-4H-chromen-4-one = [2-(5,6-dihydroxy-7-methoxy-4-oxo-2-phenyl-4H-chromen-8-yl)-4,5-dihydroxyoxan-3-yl]oxidanesulfonic acid (predicted data)
5,6-dihydroxy-7-methoxy-2-phenyl-8-(3,4,5-trihydroxyoxan-2-yl)-4H-chromen-4-one = [2-(5,6-dihydroxy-7-methoxy-4-oxo-2-phenyl-4H-chromen-8-yl)-3,5-dihydroxyoxan-4-yl]oxidanesulfonic acid (predicted data)
5,6-dihydroxy-7-methoxy-2-phenyl-8-(3,4,5-trihydroxyoxan-2-yl)-4H-chromen-4-one = [6-(5,6-dihydroxy-7-methoxy-4-oxo-2-phenyl-4H-chromen-8-yl)-4,5-dihydroxyoxan-3-yl]oxidanesulfonic acid (predicted data)
5,6,7-trihydroxy-2-phenyl-8-(3,4,5-trihydroxyoxan-2-yl)-4H-chromen-4-one = [4,5-dihydroxy-2-(5,6,7-trihydroxy-4-oxo-2-phenyl-4H-chromen-8-yl)oxan-3-yl]oxidanesulfonic acid (predicted data)
5,6,7-trihydroxy-2-phenyl-8-(3,4,5-trihydroxyoxan-2-yl)-4H-chromen-4-one = [3,5-dihydroxy-2-(5,6,7-trihydroxy-4-oxo-2-phenyl-4H-chromen-8-yl)oxan-4-yl]oxidanesulfonic acid (predicted data)
5,6,7-trihydroxy-2-phenyl-8-(3,4,5-trihydroxyoxan-2-yl)-4H-chromen-4-one = [4,5-dihydroxy-6-(5,6,7-trihydroxy-4-oxo-2-phenyl-4H-chromen-8-yl)oxan-3-yl]oxidanesulfonic acid (predicted data)
2-(3,4-dihydroxyphenyl)-5,7-dihydroxy-8-(3,4,5-trihydroxyoxan-2-yl)-4H-chromen-4-one = {2-[2-(3,4-dihydroxyphenyl)-5,7-dihydroxy-4-oxo-4H-chromen-8-yl]-4,5-dihydroxyoxan-3-yl}oxidanesulfonic acid (predicted data)
2-(3,4-dihydroxyphenyl)-5,7-dihydroxy-8-(3,4,5-trihydroxyoxan-2-yl)-4H-chromen-4-one = {2-[2-(3,4-dihydroxyphenyl)-5,7-dihydroxy-4-oxo-4H-chromen-8-yl]-3,5-dihydroxyoxan-4-yl}oxidanesulfonic acid (predicted data)
2-(3,4-dihydroxyphenyl)-5,7-dihydroxy-8-(3,4,5-trihydroxyoxan-2-yl)-4H-chromen-4-one = {6-[2-(3,4-dihydroxyphenyl)-5,7-dihydroxy-4-oxo-4H-chromen-8-yl]-4,5-dihydroxyoxan-3-yl}oxidanesulfonic acid (predicted data)
5-hydroxy-2-(3-hydroxyphenyl)-7-methoxy-8-(3,4,5-trihydroxyoxan-2-yl)-4H-chromen-4-one = {4,5-dihydroxy-2-[5-hydroxy-2-(3-hydroxyphenyl)-7-methoxy-4-oxo-4H-chromen-8-yl]oxan-3-yl}oxidanesulfonic acid (predicted data)
5-hydroxy-2-(3-hydroxyphenyl)-7-methoxy-8-(3,4,5-trihydroxyoxan-2-yl)-4H-chromen-4-one = {3,5-dihydroxy-2-[5-hydroxy-2-(3-hydroxyphenyl)-7-methoxy-4-oxo-4H-chromen-8-yl]oxan-4-yl}oxidanesulfonic acid (predicted data)
5-hydroxy-2-(3-hydroxyphenyl)-7-methoxy-8-(3,4,5-trihydroxyoxan-2-yl)-4H-chromen-4-one = {4,5-dihydroxy-6-[5-hydroxy-2-(3-hydroxyphenyl)-7-methoxy-4-oxo-4H-chromen-8-yl]oxan-3-yl}oxidanesulfonic acid (predicted data)
5,7-dihydroxy-2-(3-hydroxyphenyl)-8-(3,4,5-trihydroxyoxan-2-yl)-4H-chromen-4-one = {2-[5,7-dihydroxy-2-(3-hydroxyphenyl)-4-oxo-4H-chromen-8-yl]-4,5-dihydroxyoxan-3-yl}oxidanesulfonic acid (predicted data)
5,7-dihydroxy-2-(3-hydroxyphenyl)-8-(3,4,5-trihydroxyoxan-2-yl)-4H-chromen-4-one = {2-[5,7-dihydroxy-2-(3-hydroxyphenyl)-4-oxo-4H-chromen-8-yl]-3,5-dihydroxyoxan-4-yl}oxidanesulfonic acid (predicted data)
5,7-dihydroxy-2-(3-hydroxyphenyl)-8-(3,4,5-trihydroxyoxan-2-yl)-4H-chromen-4-one = {6-[5,7-dihydroxy-2-(3-hydroxyphenyl)-4-oxo-4H-chromen-8-yl]-4,5-dihydroxyoxan-3-yl}oxidanesulfonic acid (predicted data)
Maysin = {2-[2-(3,4-dihydroxyphenyl)-5,7-dihydroxy-4-oxo-4H-chromen-6-yl]-6-methyl-5-oxo-3-[(3,4,5-trihydroxy-6-methyloxan-2-yl)oxy]oxan-4-yl}oxidanesulfonic acid (predicted data)
6-(3,4-dihydroxy-6-methyl-5-oxooxan-2-yl)-2-(3,4-dihydroxyphenyl)-5,7-dihydroxy-4H-chromen-4-one = {2-[2-(3,4-dihydroxyphenyl)-5,7-dihydroxy-4-oxo-4H-chromen-6-yl]-3-hydroxy-6-methyl-5-oxooxan-4-yl}oxidanesulfonic acid (predicted data)
6-(3,4-dihydroxy-6-methyl-5-oxooxan-2-yl)-2-(3,4-dihydroxyphenyl)-5,7-dihydroxy-4H-chromen-4-one = {2-[2-(3,4-dihydroxyphenyl)-5,7-dihydroxy-4-oxo-4H-chromen-6-yl]-4-hydroxy-6-methyl-5-oxooxan-3-yl}oxidanesulfonic acid (predicted data)
6-(3,4-dihydroxy-6-methyl-5-oxooxan-2-yl)-5,7-dihydroxy-2-(3-hydroxyphenyl)-4H-chromen-4-one = {2-[5,7-dihydroxy-2-(3-hydroxyphenyl)-4-oxo-4H-chromen-6-yl]-3-hydroxy-6-methyl-5-oxooxan-4-yl}oxidanesulfonic acid (predicted data)
6-(3,4-dihydroxy-6-methyl-5-oxooxan-2-yl)-5,7-dihydroxy-2-(3-hydroxyphenyl)-4H-chromen-4-one = {2-[5,7-dihydroxy-2-(3-hydroxyphenyl)-4-oxo-4H-chromen-6-yl]-4-hydroxy-6-methyl-5-oxooxan-3-yl}oxidanesulfonic acid (predicted data)
6-(3,4-dihydroxy-6-methyl-5-oxooxan-2-yl)-5,7-dihydroxy-2-(3-methoxyphenyl)-4H-chromen-4-one = {2-[5,7-dihydroxy-2-(3-methoxyphenyl)-4-oxo-4H-chromen-6-yl]-4-hydroxy-6-methyl-5-oxooxan-3-yl}oxidanesulfonic acid (predicted data)
6-(3,4-dihydroxy-6-methyl-5-oxooxan-2-yl)-5,7-dihydroxy-2-(3-methoxyphenyl)-4H-chromen-4-one = {2-[5,7-dihydroxy-2-(3-methoxyphenyl)-4-oxo-4H-chromen-6-yl]-3-hydroxy-6-methyl-5-oxooxan-4-yl}oxidanesulfonic acid (predicted data)
Apimaysin = {2-[5,7-dihydroxy-2-(4-hydroxyphenyl)-4-oxo-4H-chromen-6-yl]-6-methyl-5-oxo-3-[(3,4,5-trihydroxy-6-methyloxan-2-yl)oxy]oxan-4-yl}oxidanesulfonic acid (predicted data)
6-(3,4-dihydroxy-6-methyl-5-oxooxan-2-yl)-5,7-dihydroxy-2-(4-hydroxyphenyl)-4H-chromen-4-one = {2-[5,7-dihydroxy-2-(4-hydroxyphenyl)-4-oxo-4H-chromen-6-yl]-3-hydroxy-6-methyl-5-oxooxan-4-yl}oxidanesulfonic acid (predicted data)
6-(3,4-dihydroxy-6-methyl-5-oxooxan-2-yl)-5,7-dihydroxy-2-(4-hydroxyphenyl)-4H-chromen-4-one = {2-[5,7-dihydroxy-2-(4-hydroxyphenyl)-4-oxo-4H-chromen-6-yl]-4-hydroxy-6-methyl-5-oxooxan-3-yl}oxidanesulfonic acid (predicted data)
6-(3,4-dihydroxy-6-methyl-5-oxooxan-2-yl)-5,7-dihydroxy-2-phenyl-4H-chromen-4-one = [2-(5,7-dihydroxy-4-oxo-2-phenyl-4H-chromen-6-yl)-3-hydroxy-6-methyl-5-oxooxan-4-yl]oxidanesulfonic acid (predicted data)
6-(3,4-dihydroxy-6-methyl-5-oxooxan-2-yl)-5,7-dihydroxy-2-phenyl-4H-chromen-4-one = [2-(5,7-dihydroxy-4-oxo-2-phenyl-4H-chromen-6-yl)-4-hydroxy-6-methyl-5-oxooxan-3-yl]oxidanesulfonic acid (predicted data)
3,5-dihydroxy-8-(hydroxymethyl)-2-(4-hydroxyphenyl)-8-methyl-4H,8H-pyrano[2,3-f]chromen-4-one = {[3,5-dihydroxy-2-(4-hydroxyphenyl)-8-methyl-4-oxo-4H,8H-pyrano[2,3-f]chromen-8-yl]methoxy}sulfonic acid (predicted data)
3,5-dihydroxy-8-(hydroxymethyl)-8-methyl-2-phenyl-4H,8H-pyrano[2,3-f]chromen-4-one = ({3,5-dihydroxy-8-methyl-4-oxo-2-phenyl-4H,8H-pyrano[2,3-f]chromen-8-yl}methoxy)sulfonic acid (predicted data)
2-(2,4-dihydroxyphenyl)-5-hydroxy-8-(hydroxymethyl)-8-methyl-4H,8H-pyrano[3,2-g]chromen-4-one = {[8-(2,4-dihydroxyphenyl)-5-hydroxy-2-methyl-6-oxo-2H,6H-pyrano[3,2-g]chromen-2-yl]methoxy}sulfonic acid (predicted data)